Bile acid metabolism in Salmonella enterica subsp enterica serovar Newport str CVM 35188
Subsystem of AGORA2 Salmonella enterica subsp enterica serovar Newport str CVM 35188, a genome-scale metabolic model of Salmonella enterica subsp enterica serovar Newport str CVM 35188, version 2.01. It holds 3 reactions and 2 genes.

reaction | equation | compartment | EC | gene rule | PMID
GDCABSHepp: Glycodeoxycholate hydrolysis by bile salt hydrolase (EC 3.5.1.24), periplasmatic | Glycodeoxycholic Acid + H2O -> deoxycholic acid + Glycine + H+ | periplasm | - | - | -
HC01459OR: rxn03289 | 3alpha,7alpha,12alpha,24-Tetrahydroxy-5beta-cholestanoyl-CoA + NAD+ <-> 3alpha,7alpha,12alpha-trihydroxy-24-oxo-5beta-cholestan-26-oyl-CoA(4-) + H+ + NADH | cytosol | - | SEEN188_RS41855 or SEEN188_RS29015 | -
TDCABSHepp: Taurodeoxycholate hydrolysis by bile salt hydrolase (EC 3.5.1.24), periplasmatic | H2O + Taurodeoxycholic acid -> deoxycholic acid + Taurine | periplasm | - | - | -